# Cardiolipin Biosynthesis CL(i-15:0/16:0/16:0/i-24:0) (SMP0315853, PW321518)

Organism: Mus musculus
Category: Metabolite Pathway / Metabolic
Propagated by homology from PW237656

## Reactions among these elements
1. Dihydroxyacetone phosphate + NADH => Glycerol 3-phosphate + NAD; catalyst: Glycerol-3-phosphate dehydrogenase [NAD(+)], cytoplasmic (Gpd1)
2. Isopentadecanoyl-CoA + Glycerol 3-phosphate => Coenzyme A + LysoPA(i-15:0/0:0); catalyst: Glycerol-3-phosphate acyltransferase

## Proteins
Glycerol-3-phosphate dehydrogenase [NAD(+)], cytoplasmic (Gpd1, P13707); Glycerol-3-phosphate dehydrogenase [NAD(+)], cytoplasmic (Gpd1, Q5DTS5); 1-Acyl-sn-glycerol-3-phosphate acyltransferase epsilon (Agpat5, Q9D1E8); 1-acyl-sn-glycerol-3-phosphate acyltransferase epsilon (Agpat5, Q8CGN6); Phosphatidate cytidylyltransferase 2 (Cds2, Q99L43); Phosphatidate cytidylyltransferase 2 (Cds2, Q6NSU1); CDP-diacylglycerol--glycerol-3-phosphate 3-phosphatidyltransferase, mitochondrial (Pgs1, Q8BHF7); CDP-diacylglycerol--glycerol-3-phosphate 3-phosphatidyltransferase, mitochondrial (Pgs1, Q8R4R7); Phosphatidylglycerophosphatase and protein-tyrosine phosphatase 1 (Ptpmt1, Q66GT5); Phosphatidylglycerophosphatase and protein-tyrosine phosphatase 1 (Ptpmt1, Q9D622); Glycerol-3-phosphate acyltransferase; Cardiolipin synthase

## Genes in the diagram
Gpam, Crls1

## Metabolites
Coenzyme A; Cytidine monophosphate; Cytidine triphosphate; Dihydroxyacetone phosphate; Glycerol 3-phosphate; Hydrogen Ion; Isopentadecanoyl-CoA; LysoPA(i-15:0/0:0); NAD; NADH; PA(i-15:0/16:0); PG(16:0/16:0); Phosphate; Pyrophosphate; Water

## Summary
Cardiolipin (CL) is an important component of the inner mitochondrial membrane where it constitutes about 20% of the total lipid composition. It is essential for the optimal function of numerous enzymes that are involved in mitochondrial energy metabolism (Wikipedia). Cardiolipin biosynthesis occurs mainly in the mitochondria, but there also exists an alternative synthesis route for CDP-diacylglycerol that takes place in the endoplasmic reticulum. This second route may supplement this pathway. All membrane-localized enzymes are coloured dark green in the image. First, dihydroxyacetone phosphate (or glycerone phosphate) from glycolysis is used by the cytosolic enzyme glycerol-3-phosphate dehydrogenase [NAD(+)] to synthesize sn-glycerol 3-phosphate. Second, the mitochondrial outer membrane enzyme glycerol-3-phosphate acyltransferase esterifies an acyl-group to the sn-1 position of sn-glycerol 3-phosphate to form 1-acyl-sn-glycerol 3-phosphate (lysophosphatidic acid or LPA). Third, the enzyme 1-acyl-sn-glycerol-3-phosphate acyltransferase converts LPA into phosphatidic acid (PA or 1,2-diacyl-sn-glycerol 3-phosphate) by esterifying an acyl-group to the sn-2 position of the glycerol backbone. PA is then transferred to the inner mitochondrial membrane to continue cardiolipin synthesis. Fourth, magnesium-dependent phosphatidate cytidylyltransferase catalyzes the conversion of PA into CDP-diacylglycerol. Fifth, CDP-diacylglycerol--glycerol-3-phosphate 3-phosphatidyltransferase synthesizes phosphatidylglycerophosphate (PGP). Sixth, phosphatidylglycerophosphatase and protein-tyrosine phosphatase dephosphorylates PGP to form phosphatidylglycerol (PG). Last, cardiolipin synthase catalyzes the synthesis of cardiolipin by transferring a phosphatidyl group from a second CDP-diacylglycerol to PG. It requires a divalent metal cation cofactor.

## References
PMID 3027100, PMID 3755721, PMID 3015943, PMID 1721057, PMID 16682971, PMID 16141072